Pathway: Metabolic pathways - Paenibacillus vortex (part 2 of 7)
KEGG pathway pvo01100
Organism: Paenibacillus vortex (Prokaryotes > Bacteria > Bacilli > Paenibacillus)
Projected from a reference pathway through KEGG orthologs, so not all of it need apply to this organism.

Heme biosynthesis, bacteria, glutamyl-tRNA => coproporphyrin III => heme (module M00926, complete in this genome)
(8) Coproporphyrin III <=> Fe-coproporphyrin III. Fe-coproporphyrin III + 2 H+ <=> Coproporphyrin III + Fe2+ (R11329, EC 4.99.1.9). Catalysed by protoporphyrin/coproporphyrin ferrochelatase: PVOR_24854.
(9) Fe-coproporphyrin III <=> Heme. Fe-coproporphyrin III + 2 Hydrogen peroxide <=> Heme + 2 CO2 + 4 H2O (R11522, EC 1.3.98.5). Catalysed by hydrogen peroxide-dependent heme synthase: PVOR_29444.

Lysine biosynthesis, DAP aminotransferase pathway, aspartate => lysine (module M00527, complete in this genome)
(1) L-Aspartate <=> 4-Phospho-L-aspartate. Reaction R00480 (PVOR_12940, PVOR_22419), as in step 1 of module M00017.
(2) 4-Phospho-L-aspartate <=> L-Aspartate 4-semialdehyde. Reaction R02291 (PVOR_16154), as in step 2 of module M00017.
(3) L-Aspartate 4-semialdehyde <=> (2S,4S)-4-Hydroxy-2,3,4,5-tetrahydrodipicolinate. L-Aspartate 4-semialdehyde + Pyruvate <=> (2S,4S)-4-Hydroxy-2,3,4,5-tetrahydrodipicolinate + H2O (R10147, EC 4.3.3.7). Catalysed by 4-hydroxy-tetrahydrodipicolinate synthase: PVOR_17704, PVOR_18629, PVOR_22414.
(4) (2S,4S)-4-Hydroxy-2,3,4,5-tetrahydrodipicolinate <=> 2,3,4,5-Tetrahydrodipicolinate. 2,3,4,5-Tetrahydrodipicolinate + NAD+ + H2O <=> (2S,4S)-4-Hydroxy-2,3,4,5-tetrahydrodipicolinate + NADH + H+ (R04198, EC 1.17.1.8). Catalysed by 4-hydroxy-tetrahydrodipicolinate reductase: PVOR_13689. Alternatively: 2,3,4,5-Tetrahydrodipicolinate + NADP+ + H2O <=> (2S,4S)-4-Hydroxy-2,3,4,5-tetrahydrodipicolinate + NADPH + H+ (R04199, EC 1.17.1.8). Catalysed by 4-hydroxy-tetrahydrodipicolinate reductase: PVOR_13689.
(5) 2,3,4,5-Tetrahydrodipicolinate <=> LL-2,6-Diaminoheptanedioate. LL-2,6-Diaminoheptanedioate + 2-Oxoglutarate <=> 2,3,4,5-Tetrahydrodipicolinate + L-Glutamate + H2O (R07613, EC 2.6.1.83). Catalysed by LL-diaminopimelate aminotransferase: PVOR_11474, PVOR_19674.
(6) LL-2,6-Diaminoheptanedioate <=> meso-2,6-Diaminoheptanedioate (R02735, EC 5.1.1.7). Catalysed by diaminopimelate epimerase: PVOR_12140.
(7) meso-2,6-Diaminoheptanedioate <=> L-Lysine. meso-2,6-Diaminoheptanedioate <=> L-Lysine + CO2 (R00451, EC 4.1.1.20). Catalysed by diaminopimelate decarboxylase: PVOR_13254.

Deoxyribonucleotide biosynthesis, ADP/GDP/CDP/UDP => dATP/dGTP/dCTP/dUTP (module M00053, complete in this genome)
(1) ADP <=> dADP. dADP + Thioredoxin disulfide + H2O <=> Thioredoxin + ADP (R02017, EC 1.17.4.1). Catalysed by ribonucleoside-diphosphate reductase alpha chain: PVOR_05638, PVOR_24429; ribonucleoside-diphosphate reductase beta chain: PVOR_05633.
(2) dADP <=> dATP. ATP + dADP <=> ADP + dATP (R01137, EC 2.7.4.6). Catalysed by nucleoside-diphosphate kinase: PVOR_13539.
(3) New starting compound: GDP <=> dGDP. dGDP + Thioredoxin disulfide + H2O <=> GDP + Thioredoxin (R02019, EC 1.17.4.1). Catalysed by ribonucleoside-diphosphate reductase alpha chain: PVOR_05638, PVOR_24429; ribonucleoside-diphosphate reductase beta chain: PVOR_05633.
(4) dGDP <=> dGTP. ATP + dGDP <=> ADP + dGTP (R01857, EC 2.7.4.6). Catalysed by nucleoside-diphosphate kinase: PVOR_13539.
(5) New starting compound: CDP <=> dCDP. dCDP + Thioredoxin disulfide + H2O <=> Thioredoxin + CDP (R02024, EC 1.17.4.1). Catalysed by ribonucleoside-diphosphate reductase alpha chain: PVOR_05638, PVOR_24429; ribonucleoside-diphosphate reductase beta chain: PVOR_05633.
(6) dCDP <=> dCTP. ATP + dCDP <=> ADP + dCTP (R02326, EC 2.7.4.6). Catalysed by nucleoside-diphosphate kinase: PVOR_13539.
(7) New starting compound: UDP <=> dUDP. dUDP + Thioredoxin disulfide + H2O <=> Thioredoxin + UDP (R02018, EC 1.17.4.1). Catalysed by ribonucleoside-diphosphate reductase alpha chain: PVOR_05638, PVOR_24429; ribonucleoside-diphosphate reductase beta chain: PVOR_05633.
(8) dUDP <=> dUTP. ATP + dUDP <=> ADP + dUTP (R02331, EC 2.7.4.6). Catalysed by nucleoside-diphosphate kinase: PVOR_13539.

PreQ1 biosynthesis, GTP => 7-Aminomethyl-7-deazaguanine (module M00988, complete in this genome)
(1) GTP <=> Formamidopyrimidine nucleoside triphosphate. GTP + H2O <=> Formamidopyrimidine nucleoside triphosphate (R00428, EC 3.5.4.16). Catalysed by GTP cyclohydrolase IA: PVOR_06595.
(2) Formamidopyrimidine nucleoside triphosphate <=> 2,5-Diaminopyrimidine nucleoside triphosphate. Formamidopyrimidine nucleoside triphosphate + H2O <=> 2,5-Diaminopyrimidine nucleoside triphosphate + Formate (R05046, EC 3.5.4.16). Catalysed by GTP cyclohydrolase IA: PVOR_06595.
(3) 2,5-Diaminopyrimidine nucleoside triphosphate <=> 2,5-Diamino-6-(5'-triphosphoryl-3',4'-trihydroxy-2'-oxopentyl)-amino-4-oxopyrimidine (R05048, EC 3.5.4.16). Catalysed by GTP cyclohydrolase IA: PVOR_06595.
(4) 2,5-Diamino-6-(5'-triphosphoryl-3',4'-trihydroxy-2'-oxopentyl)-amino-4-oxopyrimidine <=> 7,8-Dihydroneopterin 3'-triphosphate. 7,8-Dihydroneopterin 3'-triphosphate + H2O <=> 2,5-Diamino-6-(5'-triphosphoryl-3',4'-trihydroxy-2'-oxopentyl)-amino-4-oxopyrimidine (R04639, EC 3.5.4.16). Catalysed by GTP cyclohydrolase IA: PVOR_06595.
(5) 7,8-Dihydroneopterin 3'-triphosphate <=> 6-Carboxy-5,6,7,8-tetrahydropterin. 7,8-Dihydroneopterin 3'-triphosphate + H2O <=> 6-Carboxy-5,6,7,8-tetrahydropterin + Acetaldehyde + Triphosphate (R09959, EC 4.1.2.50). Catalysed by 6-pyruvoyltetrahydropterin/6-carboxytetrahydropterin synthase: PVOR_07295, PVOR_09220.
(6) 6-Carboxy-5,6,7,8-tetrahydropterin <=> 7-Carboxy-7-carbaguanine. 6-Carboxy-5,6,7,8-tetrahydropterin <=> 7-Carboxy-7-carbaguanine + Ammonia (R10002, EC 4.3.99.3). Catalysed by 7-carboxy-7-deazaguanine synthase: PVOR_07300, PVOR_09215.
(7) 7-Carboxy-7-carbaguanine <=> 7-Cyano-7-carbaguanine. 2 ATP + Ammonia + 7-Carboxy-7-carbaguanine <=> 2 AMP + 2 Diphosphate + 7-Cyano-7-carbaguanine (R09978, EC 6.3.4.20). Catalysed by 7-cyano-7-deazaguanine synthase: PVOR_07290, PVOR_09225.
(8) 7-Cyano-7-carbaguanine <=> 7-Aminomethyl-7-carbaguanine. 7-Aminomethyl-7-carbaguanine + 2 NADP+ <=> 7-Cyano-7-carbaguanine + 2 NADPH + 2 H+ (R07605, EC 1.7.1.13). Catalysed by 7-cyano-7-deazaguanine reductase: PVOR_09210.

Shikimate pathway, phosphoenolpyruvate + erythrose-4P => chorismate (module M00022, complete in this genome)
(1) Phosphoenolpyruvate + D-Erythrose 4-phosphate <=> 2-Dehydro-3-deoxy-D-arabino-heptonate 7-phosphate. Phosphoenolpyruvate + D-Erythrose 4-phosphate + H2O <=> 2-Dehydro-3-deoxy-D-arabino-heptonate 7-phosphate + Orthophosphate (R01826, EC 2.5.1.54). Catalysed by 3-deoxy-7-phosphoheptulonate synthase: PVOR_27285; 3-deoxy-7-phosphoheptulonate synthase / chorismate mutase: PVOR_25953.
(2) 2-Dehydro-3-deoxy-D-arabino-heptonate 7-phosphate <=> 3-Dehydroquinate. 2-Dehydro-3-deoxy-D-arabino-heptonate 7-phosphate <=> 3-Dehydroquinate + Orthophosphate (R03083, EC 4.2.3.4). Catalysed by 3-dehydroquinate synthase: PVOR_13559.
(3) 3-Dehydroquinate <=> 3-Dehydroshikimate. 3-Dehydroquinate <=> 3-Dehydroshikimate + H2O (R03084, EC 4.2.1.10). Catalysed by 3-dehydroquinate dehydratase II: PVOR_12925.
(4) 3-Dehydroshikimate <=> Shikimate. Shikimate + NADP+ <=> 3-Dehydroshikimate + NADPH + H+ (R02413, EC 1.1.1.25). Catalysed by shikimate dehydrogenase: PVOR_10724.
(5) Shikimate <=> Shikimate 3-phosphate. ATP + Shikimate <=> ADP + Shikimate 3-phosphate (R02412, EC 2.7.1.71). Catalysed by shikimate kinase: PVOR_11935.
(6) Shikimate 3-phosphate <=> 5-O-(1-Carboxyvinyl)-3-phosphoshikimate. Phosphoenolpyruvate + Shikimate 3-phosphate <=> Orthophosphate + 5-O-(1-Carboxyvinyl)-3-phosphoshikimate (R03460, EC 2.5.1.19). Catalysed by 3-phosphoshikimate 1-carboxyvinyltransferase: PVOR_11945.
(7) 5-O-(1-Carboxyvinyl)-3-phosphoshikimate <=> Chorismate. 5-O-(1-Carboxyvinyl)-3-phosphoshikimate <=> Chorismate + Orthophosphate (R01714, EC 4.2.3.5). Catalysed by chorismate synthase: PVOR_13554.

UDP-MurNAc biosynthesis, Fru-6P => UDP-MurNAc (module M00995, complete in this genome)
(1) D-Fructose 6-phosphate <=> D-Glucosamine 6-phosphate. L-Glutamine + D-Fructose 6-phosphate <=> L-Glutamate + D-Glucosamine 6-phosphate (R00768, EC 2.6.1.16). Catalysed by glutamine---fructose-6-phosphate transaminase (isomerizing): PVOR_30863.
(2) D-Glucosamine 6-phosphate <=> alpha-D-Glucosamine 1-phosphate. alpha-D-Glucosamine 1-phosphate <=> D-Glucosamine 6-phosphate (R02060, EC 5.4.2.10). Catalysed by phosphoglucosamine mutase: PVOR_30868.
(3) alpha-D-Glucosamine 1-phosphate <=> N-Acetyl-alpha-D-glucosamine 1-phosphate. Acetyl-CoA + alpha-D-Glucosamine 1-phosphate <=> CoA + N-Acetyl-alpha-D-glucosamine 1-phosphate (R05332, EC 2.3.1.157). Catalysed by bifunctional UDP-N-acetylglucosamine pyrophosphorylase / glucosamine-1-phosphate N-acetyltransferase: PVOR_02316.
(4) N-Acetyl-alpha-D-glucosamine 1-phosphate <=> UDP-N-acetyl-alpha-D-glucosamine. UTP + N-Acetyl-alpha-D-glucosamine 1-phosphate <=> Diphosphate + UDP-N-acetyl-alpha-D-glucosamine (R00416, EC 2.7.7.23). Catalysed by bifunctional UDP-N-acetylglucosamine pyrophosphorylase / glucosamine-1-phosphate N-acetyltransferase: PVOR_02316.
(5) UDP-N-acetyl-alpha-D-glucosamine <=> UDP-N-acetyl-3-(1-carboxyvinyl)-D-glucosamine. Phosphoenolpyruvate + UDP-N-acetyl-alpha-D-glucosamine <=> UDP-N-acetyl-3-(1-carboxyvinyl)-D-glucosamine + Orthophosphate (R00660, EC 2.5.1.7). Catalysed by UDP-N-acetylglucosamine 1-carboxyvinyltransferase: PVOR_02766, PVOR_11344, PVOR_31971.
(6) UDP-N-acetyl-3-(1-carboxyvinyl)-D-glucosamine <=> UDP-N-acetylmuramate. UDP-N-acetylmuramate + NAD+ <=> UDP-N-acetyl-3-(1-carboxyvinyl)-D-glucosamine + NADH + H+ (R03191, EC 1.3.1.98). Catalysed by UDP-N-acetylmuramate dehydrogenase: PVOR_11339, PVOR_21539. Alternatively: UDP-N-acetylmuramate + NADP+ <=> UDP-N-acetyl-3-(1-carboxyvinyl)-D-glucosamine + NADPH + H+ (R03192, EC 1.3.1.98). Catalysed by UDP-N-acetylmuramate dehydrogenase: PVOR_11339, PVOR_21539.

Pyrimidine deoxyribonucleotide biosynthesis, UDP => dTTP (module M00938, complete in this genome)
(1) UDP <=> dUDP. Reaction R02018 (PVOR_05638, PVOR_24429, PVOR_05633), as in step 7 of module M00053.
(2) dUDP <=> dUTP. Reaction R02331 (PVOR_13539), as in step 8 of module M00053.
(3) dUTP <=> dUMP. dUTP + H2O <=> dUMP + Diphosphate (R02100, EC 3.6.1.23). Catalysed by dUTP diphosphatase: PVOR_22444.
(4) dUMP <=> dTMP. dUMP + 5,10-Methylenetetrahydrofolate <=> Dihydrofolate + dTMP (R02101, EC 2.1.1.45). Catalysed by thymidylate synthase: PVOR_14614.
(5) dTMP <=> dTDP. ATP + dTMP <=> ADP + dTDP (R02094, EC 2.7.4.9). Catalysed by dTMP kinase: PVOR_02211.
(6) dTDP <=> dTTP. ATP + dTDP <=> ADP + dTTP (R02093, EC 2.7.4.6). Catalysed by nucleoside-diphosphate kinase: PVOR_13539.

Ornithine biosynthesis, glutamate => ornithine (module M00028, complete in this genome)
(1) L-Glutamate <=> N-Acetyl-L-glutamate. Acetyl-CoA + L-Glutamate <=> CoA + N-Acetyl-L-glutamate (R00259, EC 2.3.1.1). Catalysed by amino-acid N-acetyltransferase: PVOR_10874; glutamate N-acetyltransferase / amino-acid N-acetyltransferase: PVOR_31699.
(2) N-Acetyl-L-glutamate <=> N-Acetyl-L-glutamate 5-phosphate. ATP + N-Acetyl-L-glutamate <=> ADP + N-Acetyl-L-glutamate 5-phosphate (R02649, EC 2.7.2.8). Catalysed by acetylglutamate kinase: PVOR_31694.
(3) N-Acetyl-L-glutamate 5-phosphate <=> N-Acetyl-L-glutamate 5-semialdehyde. N-Acetyl-L-glutamate 5-semialdehyde + Orthophosphate + NADP+ <=> N-Acetyl-L-glutamate 5-phosphate + NADPH + H+ (R03443, EC 1.2.1.38). Catalysed by N-acetyl-gamma-glutamyl-phosphate reductase: PVOR_31704.
(4) N-Acetyl-L-glutamate 5-semialdehyde <=> N-Acetylornithine. N-Acetylornithine + 2-Oxoglutarate <=> N-Acetyl-L-glutamate 5-semialdehyde + L-Glutamate (R02283, EC 2.6.1.11). Catalysed by acetylornithine/N-succinyldiaminopimelate aminotransferase: PVOR_31689.
(5) N-Acetylornithine <=> L-Ornithine. N-Acetylornithine + L-Glutamate <=> L-Ornithine + N-Acetyl-L-glutamate (R02282, EC 2.3.1.35). Catalysed by glutamate N-acetyltransferase / amino-acid N-acetyltransferase: PVOR_31699.

Guanine ribonucleotide biosynthesis, IMP => GDP,GTP (module M00050, complete in this genome)
(1) IMP <=> Xanthosine 5'-phosphate. IMP + NAD+ + H2O <=> Xanthosine 5'-phosphate + NADH + H+ (R01130, EC 1.1.1.205). Catalysed by IMP dehydrogenase: PVOR_02521.
(2) Xanthosine 5'-phosphate <=> GMP. ATP + Xanthosine 5'-phosphate + Ammonia <=> AMP + Diphosphate + GMP (R01230, EC 6.3.5.2). Catalysed by GMP synthase (glutamine-hydrolysing): PVOR_06830. Alternatively: ATP + Xanthosine 5'-phosphate + L-Glutamine + H2O <=> AMP + Diphosphate + GMP + L-Glutamate (R01231, EC 6.3.5.2). Catalysed by GMP synthase (glutamine-hydrolysing): PVOR_06830.
(3) GMP <=> GDP. ATP + GMP <=> ADP + GDP (R00332, EC 2.7.4.8). Catalysed by guanylate kinase: gmk (PVOR_12160).
(4) GDP <=> GTP. ATP + GDP <=> ADP + GTP (R00330, EC 2.7.4.6). Catalysed by nucleoside-diphosphate kinase: PVOR_13539.

Pyrimidine ribonucleotide biosynthesis, UMP => UDP/UTP,CDP/CTP (module M00052, complete in this genome)
(1) UMP <=> UDP. ATP + UMP <=> ADP + UDP (R00158, EC 2.7.4.22). Catalysed by uridylate kinase: PVOR_22574.
(2) UDP <=> UTP. ATP + UDP <=> ADP + UTP (R00156, EC 2.7.4.6). Catalysed by nucleoside-diphosphate kinase: PVOR_13539.
(3) UTP <=> CTP. ATP + UTP + Ammonia <=> ADP + Orthophosphate + CTP (R00571, EC 6.3.4.2). Catalysed by CTP synthase: pyrG (PVOR_02751). Alternatively: ATP + UTP + L-Glutamine + H2O <=> ADP + Orthophosphate + CTP + L-Glutamate (R00573, EC 6.3.4.2). Catalysed by CTP synthase: pyrG.
(4) CTP <=> CDP. ATP + CDP <=> ADP + CTP (R00570, EC 2.7.4.6). Catalysed by nucleoside-diphosphate kinase: PVOR_13539.

Ectoine biosynthesis, aspartate => ectoine (module M00033, complete in this genome)
(1) L-Aspartate <=> 4-Phospho-L-aspartate. Reaction R00480 (PVOR_12940, PVOR_22419), as in step 1 of module M00017.
(2) 4-Phospho-L-aspartate <=> L-Aspartate 4-semialdehyde. Reaction R02291 (PVOR_16154), as in step 2 of module M00017.
(3) L-Aspartate 4-semialdehyde <=> L-2,4-Diaminobutanoate. L-Glutamate + L-Aspartate 4-semialdehyde <=> 2-Oxoglutarate + L-2,4-Diaminobutanoate (R06977, EC 2.6.1.76). Catalysed by diaminobutyrate-2-oxoglutarate transaminase: PVOR_30653.
(4) L-2,4-Diaminobutanoate <=> N(gamma)-Acetyldiaminobutyrate. L-2,4-Diaminobutanoate + Acetyl-CoA <=> N(gamma)-Acetyldiaminobutyrate + CoA (R06978, EC 2.3.1.178). Catalysed by L-2,4-diaminobutyric acid acetyltransferase: PVOR_30658.
(5) N(gamma)-Acetyldiaminobutyrate <=> Ectoine. N(gamma)-Acetyldiaminobutyrate <=> H2O + Ectoine (R06979, EC 4.2.1.108). Catalysed by L-ectoine synthase: ectC (PVOR_30648).

Pentose phosphate pathway, oxidative phase, glucose-6P => ribulose-5P (module M00006, complete in this genome)
(1) beta-D-Glucose 6-phosphate <=> D-Glucono-1,5-lactone 6-phosphate. beta-D-Glucose 6-phosphate + NADP+ <=> D-Glucono-1,5-lactone 6-phosphate + NADPH + H+ (R02736, EC 1.1.1.363, 1.1.1.49). Catalysed by glucose-6-phosphate 1-dehydrogenase: PVOR_29734. Alternatively: beta-D-Glucose 6-phosphate + NAD+ <=> D-Glucono-1,5-lactone 6-phosphate + NADH + H+ (R10907, EC 1.1.1.363). Catalysed by glucose-6-phosphate 1-dehydrogenase: PVOR_29734.
(2) D-Glucono-1,5-lactone 6-phosphate <=> 6-Phospho-D-gluconate. D-Glucono-1,5-lactone 6-phosphate + H2O <=> 6-Phospho-D-gluconate (R02035, EC 3.1.1.31). Catalysed by 6-phosphogluconolactonase: PVOR_05508, PVOR_21859.
(3) 6-Phospho-D-gluconate <=> D-Ribulose 5-phosphate. 6-Phospho-D-gluconate + NADP+ <=> D-Ribulose 5-phosphate + CO2 + NADPH + H+ (R01528, EC 1.1.1.44). Catalysed by 6-phosphogluconate dehydrogenase: PVOR_02100, PVOR_11925. Alternatively: 6-Phospho-D-gluconate + NAD+ <=> D-Ribulose 5-phosphate + CO2 + NADH + H+ (R10221, EC 1.1.1.343). Catalysed by 6-phosphogluconate dehydrogenase: PVOR_02100, PVOR_11925.

NAD biosynthesis, aspartate => quinolinate => NAD (module M00115, complete in this genome)
(1) L-Aspartate <=> Iminoaspartate. L-Aspartate + Oxygen <=> Iminoaspartate + Hydrogen peroxide (R00481, EC 1.4.3.16). Catalysed by L-aspartate oxidase: PVOR_02436.
(2) Iminoaspartate <=> Quinolinate. Quinolinate + 2 H2O + Orthophosphate <=> Iminoaspartate + Glycerone phosphate (R04292, EC 2.5.1.72). Catalysed by quinolinate synthase: PVOR_02431.
(3) Quinolinate <=> Nicotinate D-ribonucleotide. Nicotinate D-ribonucleotide + Diphosphate + CO2 <=> Quinolinate + 5-Phospho-alpha-D-ribose 1-diphosphate (R03348, EC 2.4.2.19). Catalysed by nicotinate-nucleotide pyrophosphorylase (carboxylating): PVOR_02441.
(4) Nicotinate D-ribonucleotide <=> Deamino-NAD+. ATP + Nicotinate D-ribonucleotide <=> Diphosphate + Deamino-NAD+ (R03005, EC 2.7.7.18). Catalysed by nicotinate-nucleotide adenylyltransferase: PVOR_10734.
(5) Deamino-NAD+ <=> NAD+. ATP + Deamino-NAD+ + Ammonia <=> AMP + Diphosphate + NAD+ (R00189, EC 6.3.1.5). Catalysed by NAD+ synthase: PVOR_06525.

Pantothenate biosynthesis, valine/L-aspartate => pantothenate (module M00119, complete in this genome)
(1) L-Valine <=> 3-Methyl-2-oxobutanoic acid. Reaction R01214 (PVOR_00770, PVOR_09904), as in step 5 of module M00019.
(2) 3-Methyl-2-oxobutanoic acid <=> 2-Dehydropantoate. 5,10-Methylenetetrahydrofolate + 3-Methyl-2-oxobutanoic acid + H2O <=> Tetrahydrofolate + 2-Dehydropantoate (R01226, EC 2.1.2.11). Catalysed by 3-methyl-2-oxobutanoate hydroxymethyltransferase: PVOR_13719.
(3) 2-Dehydropantoate <=> (R)-Pantoate. (R)-Pantoate + NADP+ <=> 2-Dehydropantoate + NADPH + H+ (R02472, EC 1.1.1.169). Catalysed by 2-dehydropantoate 2-reductase: PVOR_11229, PVOR_19374.
(4) New starting compound: L-Aspartate <=> beta-Alanine. L-Aspartate <=> beta-Alanine + CO2 (R00489, EC 4.1.1.11). Catalysed by aspartate 1-decarboxylase: PVOR_13729, PVOR_17219.
(5) (R)-Pantoate + beta-Alanine <=> Pantothenate. ATP + (R)-Pantoate + beta-Alanine <=> AMP + Diphosphate + Pantothenate (R02473, EC 6.3.2.1). Catalysed by pantoate--beta-alanine ligase: PVOR_13724.

Coenzyme A biosynthesis, pantothenate => CoA (module M00120, complete in this genome)
(1) Pantothenate <=> D-4'-Phosphopantothenate. ATP + Pantothenate <=> ADP + D-4'-Phosphopantothenate (R03018, EC 2.7.1.33). Catalysed by type III pantothenate kinase: PVOR_02446.
(2) D-4'-Phosphopantothenate <=> (R)-4'-Phosphopantothenoyl-L-cysteine. CTP + D-4'-Phosphopantothenate + L-Cysteine <=> CMP + Diphosphate + (R)-4'-Phosphopantothenoyl-L-cysteine (R04231, EC 6.3.2.5). Catalysed by phosphopantothenoylcysteine decarboxylase / phosphopantothenate---cysteine ligase: PVOR_12170.
(3) (R)-4'-Phosphopantothenoyl-L-cysteine <=> Pantetheine 4'-phosphate. (R)-4'-Phosphopantothenoyl-L-cysteine <=> Pantetheine 4'-phosphate + CO2 (R03269, EC 4.1.1.36). Catalysed by phosphopantothenoylcysteine decarboxylase / phosphopantothenate---cysteine ligase: PVOR_12170.
(4) Pantetheine 4'-phosphate <=> Dephospho-CoA. ATP + Pantetheine 4'-phosphate <=> Diphosphate + Dephospho-CoA (R03035, EC 2.7.7.3). Catalysed by pantetheine-phosphate adenylyltransferase: PVOR_23069.
(5) Dephospho-CoA <=> CoA. ATP + Dephospho-CoA <=> ADP + CoA (R00130, EC 2.7.1.24). Catalysed by dephospho-CoA kinase: PVOR_26368.

Galacturonate degradation, bacteria, galacturonate => pyruvate + glyceraldehyde-3P (module M00631, complete in this genome)
(1) D-Galacturonate <=> D-Tagaturonate (R01983, EC 5.3.1.12). Catalysed by glucuronate isomerase: PVOR_00735.
(2) D-Tagaturonate <=> D-Altronate. D-Altronate + NAD+ <=> D-Tagaturonate + NADH + H+ (R02555, EC 1.1.1.58). Catalysed by tagaturonate reductase: PVOR_22369.
(3) D-Altronate <=> 2-Dehydro-3-deoxy-D-gluconate. D-Altronate <=> 2-Dehydro-3-deoxy-D-gluconate + H2O (R01540, EC 4.2.1.7). Catalysed by altronate hydrolase: PVOR_22364.
(4) 2-Dehydro-3-deoxy-D-gluconate <=> 2-Dehydro-3-deoxy-6-phospho-D-gluconate. ATP + 2-Dehydro-3-deoxy-D-gluconate <=> ADP + 2-Dehydro-3-deoxy-6-phospho-D-gluconate (R01541, EC 2.7.1.45). Catalysed by 2-dehydro-3-deoxygluconokinase: PVOR_27065, PVOR_31334.
(5) 2-Dehydro-3-deoxy-6-phospho-D-gluconate <=> Pyruvate + D-Glyceraldehyde 3-phosphate. 2-Dehydro-3-deoxy-6-phospho-D-gluconate <=> D-Glyceraldehyde 3-phosphate + Pyruvate (R05605, EC 4.1.2.14). Catalysed by 2-dehydro-3-deoxyphosphogluconate aldolase / (4S)-4-hydroxy-2-oxoglutarate aldolase: PVOR_17694, PVOR_23729, PVOR_27070, PVOR_30128.

Molybdenum cofactor biosynthesis, GTP => molybdenum cofactor (module M00880, complete in this genome)
(1) GTP <=> (8S)-3',8-Cyclo-7,8-dihydroguanosine 5'-triphosphate. GTP + S-Adenosyl-L-methionine + Reduced acceptor <=> (8S)-3',8-Cyclo-7,8-dihydroguanosine 5'-triphosphate + 5'-Deoxyadenosine + L-Methionine + Acceptor (R09394, EC 4.1.99.22). Catalysed by GTP 3',8-cyclase: moaA (PVOR_32166).
(2) (8S)-3',8-Cyclo-7,8-dihydroguanosine 5'-triphosphate <=> Precursor Z. (8S)-3',8-Cyclo-7,8-dihydroguanosine 5'-triphosphate + H2O <=> Precursor Z + Diphosphate (R11372, EC 4.6.1.17). Catalysed by cyclic pyranopterin monophosphate synthase: PVOR_28714.
(3) Precursor Z <=> Molybdopterin. Precursor Z + 2 Thiocarboxy-[sulfur-carrier protein] <=> Molybdopterin + 2 Sulfur-carrier protein (R09395, EC 2.8.1.12). Catalysed by MoaE-MoaD fusion protein: PVOR_26668.
(4) Molybdopterin <=> Adenylated molybdopterin. ATP + Molybdopterin <=> Diphosphate + Adenylated molybdopterin (R09726, EC 2.7.7.75). Catalysed by molybdopterin adenylyltransferase: PVOR_22219; molybdopterin adenylyltransferase: PVOR_28709.
(5) Adenylated molybdopterin <=> Molybdoenzyme molybdenum cofactor. Adenylated molybdopterin + Molybdate <=> Molybdoenzyme molybdenum cofactor + AMP + H2O (R09735, EC 2.10.1.1). Catalysed by molybdopterin molybdotransferase: PVOR_14764.

Adenine ribonucleotide biosynthesis, IMP => ADP,ATP (module M00049, complete in this genome)
(1) IMP <=> N6-(1,2-Dicarboxyethyl)-AMP. GTP + IMP + L-Aspartate <=> GDP + Orthophosphate + N6-(1,2-Dicarboxyethyl)-AMP (R01135, EC 6.3.4.4). Catalysed by adenylosuccinate synthase: PVOR_01780, PVOR_29299.
(2) N6-(1,2-Dicarboxyethyl)-AMP <=> AMP. N6-(1,2-Dicarboxyethyl)-AMP <=> Fumarate + AMP (R01083, EC 4.3.2.2). Catalysed by adenylosuccinate lyase: PVOR_06995.
(3) AMP <=> ADP. ATP + AMP <=> 2 ADP (R00127, EC 2.7.4.3). Catalysed by adenylate kinase: PVOR_31029.
(4) ADP <=> ATP. ATP + NDP <=> ADP + Nucleoside triphosphate (R00331, EC 2.7.4.6). Catalysed by nucleoside-diphosphate kinase: PVOR_13539.

Formaldehyde assimilation, ribulose monophosphate pathway (module M00345, complete in this genome)
(1) D-Ribulose 5-phosphate + Formaldehyde <=> D-arabino-Hex-3-ulose 6-phosphate (R05338, EC 4.1.2.43). Catalysed by 3-hexulose-6-phosphate synthase: PVOR_20959.
(2) D-arabino-Hex-3-ulose 6-phosphate <=> D-Fructose 6-phosphate (R05339, EC 5.3.1.27). Catalysed by 6-phospho-3-hexuloisomerase: PVOR_20954.
(3) D-Fructose 6-phosphate <=> D-Fructose 1,6-bisphosphate. Reaction R00756 (PVOR_24779), as in step 3 of module M00001.
(4) D-Fructose 1,6-bisphosphate <=> D-Glyceraldehyde 3-phosphate. Reaction R01068 (PVOR_02761), as in step 4 of module M00001.

Galactose degradation, Leloir pathway, galactose => alpha-D-glucose-1P (module M00632, complete in this genome)
(1) D-Galactose <=> alpha-D-Galactose (R10619, EC 5.1.3.3). Catalysed by aldose 1-epimerase: PVOR_23309, PVOR_26213, PVOR_29629.
(2) alpha-D-Galactose <=> alpha-D-Galactose 1-phosphate. ATP + alpha-D-Galactose <=> ADP + alpha-D-Galactose 1-phosphate (R01092, EC 2.7.1.6). Catalysed by galactokinase: PVOR_10234.
(3) alpha-D-Galactose 1-phosphate + UDP-glucose <=> UDP-alpha-D-galactose + D-Glucose 1-phosphate. UDP-glucose + alpha-D-Galactose 1-phosphate <=> D-Glucose 1-phosphate + UDP-alpha-D-galactose (R00955, EC 2.7.7.12). Catalysed by UDPglucose--hexose-1-phosphate uridylyltransferase: PVOR_10244.
(4) UDP-alpha-D-galactose <=> UDP-glucose. UDP-glucose <=> UDP-alpha-D-galactose (R00291, EC 5.1.3.2). Catalysed by UDP-glucose 4-epimerase: PVOR_10239, PVOR_15034.

Leucine biosynthesis, 2-oxoisovalerate => 2-oxoisocaproate (module M00432, complete in this genome)
(1) 3-Methyl-2-oxobutanoic acid + Acetyl-CoA <=> alpha-Isopropylmalate. alpha-Isopropylmalate + CoA <=> Acetyl-CoA + 3-Methyl-2-oxobutanoic acid + H2O (R01213, EC 2.3.3.13). Catalysed by 2-isopropylmalate synthase: PVOR_24674, PVOR_27610, PVOR_28729.
(2) alpha-Isopropylmalate => (2R,3S)-3-Isopropylmalate. alpha-Isopropylmalate <=> 2-Isopropylmaleate + H2O (R03968, EC 4.2.1.33). Catalysed by 3-isopropylmalate/(R)-2-methylmalate dehydratase large subunit: PVOR_13894; 3-isopropylmalate/(R)-2-methylmalate dehydratase small subunit: PVOR_13899. Then: (2R,3S)-3-Isopropylmalate <=> 2-Isopropylmaleate + H2O (R04001, EC 4.2.1.33). Catalysed by 3-isopropylmalate/(R)-2-methylmalate dehydratase large subunit: PVOR_13894; 3-isopropylmalate/(R)-2-methylmalate dehydratase small subunit: PVOR_13899.
(3) (2R,3S)-3-Isopropylmalate <=> 4-Methyl-2-oxopentanoate. (2R,3S)-3-Isopropylmalate + NAD+ <=> (2S)-2-Isopropyl-3-oxosuccinate + NADH + H+ (R04426, EC 1.1.1.85). Catalysed by 3-isopropylmalate dehydrogenase: PVOR_27595. Then: 4-Methyl-2-oxopentanoate + CO2 <=> (2S)-2-Isopropyl-3-oxosuccinate (R01652). Non-enzymatic.

dTDP-L-Rha biosynthesis, Glc-1P => dTDP-L-Rha (module M00793, complete in this genome)
(1) D-Glucose 1-phosphate <=> dTDP-glucose. dTTP + D-Glucose 1-phosphate <=> Diphosphate + dTDP-glucose (R02328, EC 2.7.7.24). Catalysed by glucose-1-phosphate thymidylyltransferase: PVOR_09320, PVOR_31469.
(2) dTDP-glucose <=> dTDP-4-oxo-6-deoxy-D-glucose. dTDP-glucose <=> dTDP-4-oxo-6-deoxy-D-glucose + H2O (R06513, EC 4.2.1.46). Catalysed by dTDP-glucose 4,6-dehydratase: PVOR_31459.
(3) dTDP-4-oxo-6-deoxy-D-glucose <=> dTDP-4-dehydro-beta-L-rhamnose (R06514, EC 5.1.3.13). Catalysed by dTDP-4-dehydrorhamnose 3,5-epimerase: PVOR_31464.
(4) dTDP-4-dehydro-beta-L-rhamnose <=> dTDP-L-rhamnose. dTDP-L-rhamnose + NADP+ <=> dTDP-4-dehydro-beta-L-rhamnose + NADPH + H+ (R02777, EC 1.1.1.133). Catalysed by dTDP-4-dehydrorhamnose reductase: PVOR_31454.

Lipoic acid biosynthesis, plants and bacteria, octanoyl-ACP => dihydrolipoyl-E2/H (module M00881, complete in this genome)
(1) Octanoyl-[acp] <=> [Lipoyl-carrier protein E2]-N6-octanoyl-L-lysine. Octanoyl-[acp] + Lipoyl-carrier protein E2 <=> [Lipoyl-carrier protein E2]-N6-octanoyl-L-lysine + Acyl-carrier protein (R12427, EC 2.3.1.181). Catalysed by lipoyl(octanoyl) transferase: PVOR_13159.
(2) [Lipoyl-carrier protein E2]-N6-octanoyl-L-lysine <=> Enzyme N6-(dihydrolipoyl)lysine. [Lipoyl-carrier protein E2]-N6-octanoyl-L-lysine + [Fe-S] cluster scaffold protein carrying a [4Fe-4S]2+ cluster + 2 S-Adenosyl-L-methionine + 2 Reduced [2Fe-2S] ferredoxin + 8 H+ <=> Enzyme N6-(dihydrolipoyl)lysine + [Fe-S] cluster scaffold protein + 2 Hydrogen sulfide + 4 Fe2+ + 2 L-Methionine + 2 5'-Deoxyadenosine + 2 Oxidized [2Fe-2S] ferredoxin (R12423, EC 2.8.1.8). Catalysed by lipoyl synthase: PVOR_29684.
(3) From the substrate of step 1: Octanoyl-[acp] <=> [Glycine cleavage system H]-N6-octanoyl-L-lysine. Octanoyl-[acp] + Glycine cleavage system H <=> [Glycine cleavage system H]-N6-octanoyl-L-lysine + Acyl-carrier protein (R12428, EC 2.3.1.181). Catalysed by lipoyl(octanoyl) transferase: PVOR_13159.
(4) [Glycine cleavage system H]-N6-octanoyl-L-lysine <=> Dihydrolipoylprotein. [Glycine cleavage system H]-N6-octanoyl-L-lysine + [Fe-S] cluster scaffold protein carrying a [4Fe-4S]2+ cluster + 2 S-Adenosyl-L-methionine + 2 Reduced [2Fe-2S] ferredoxin + 8 H+ <=> Dihydrolipoylprotein + [Fe-S] cluster scaffold protein + 2 Hydrogen sulfide + 4 Fe2+ + 2 L-Methionine + 2 5'-Deoxyadenosine + 2 Oxidized [2Fe-2S] ferredoxin (R12424, EC 2.8.1.8). Catalysed by lipoyl synthase: PVOR_29684.

Proline metabolism (module M00972, complete in this genome)
(1) L-Ornithine <=> L-Glutamate 5-semialdehyde. L-Ornithine + 2-Oxoglutarate <=> L-Glutamate 5-semialdehyde + L-Glutamate (R00667, EC 2.6.1.13). Catalysed by ornithine--oxo-acid transaminase: PVOR_12445.
(2) L-Glutamate 5-semialdehyde <=> (S)-1-Pyrroline-5-carboxylate. L-Glutamate 5-semialdehyde <=> (S)-1-Pyrroline-5-carboxylate + H2O (R03314). Non-enzymatic.
(3) (S)-1-Pyrroline-5-carboxylate <=> L-Proline. L-Proline + NAD+ <=> (S)-1-Pyrroline-5-carboxylate + NADH + H+ (R01248, EC 1.5.1.2). Catalysed by pyrroline-5-carboxylate reductase: PVOR_13859. Alternatively: L-Proline + NADP+ <=> (S)-1-Pyrroline-5-carboxylate + NADPH + H+ (R01251, EC 1.5.1.2). Catalysed by pyrroline-5-carboxylate reductase: PVOR_13859.
(4) L-Proline <=> (S)-1-Pyrroline-5-carboxylate. L-Proline + Quinone <=> (S)-1-Pyrroline-5-carboxylate + Hydroquinone (R01253, EC 1.5.5.2). Catalysed by proline dehydrogenase: PVOR_26123.

Thiamine salvage pathway, HMP/HET => TMP (module M00899, complete in this genome)
(1) 5-(2-Hydroxyethyl)-4-methylthiazole <=> 4-Methyl-5-(2-phosphooxyethyl)thiazole. ATP + 5-(2-Hydroxyethyl)-4-methylthiazole <=> ADP + 4-Methyl-5-(2-phosphooxyethyl)thiazole (R04448, EC 2.7.1.50). Catalysed by hydroxyethylthiazole kinase: PVOR_07730.
(2) New starting compound: 4-Amino-5-hydroxymethyl-2-methylpyrimidine <=> 4-Amino-2-methyl-5-(phosphooxymethyl)pyrimidine. ATP + 4-Amino-5-hydroxymethyl-2-methylpyrimidine <=> ADP + 4-Amino-2-methyl-5-(phosphooxymethyl)pyrimidine (R03471, EC 2.7.1.49). Catalysed by hydroxymethylpyrimidine/phosphomethylpyrimidine kinase: PVOR_07735.
(3) 4-Amino-2-methyl-5-(phosphooxymethyl)pyrimidine <=> 4-Amino-5-hydroxymethyl-2-methylpyrimidine diphosphate. ATP + 4-Amino-2-methyl-5-(phosphooxymethyl)pyrimidine <=> ADP + 4-Amino-5-hydroxymethyl-2-methylpyrimidine diphosphate (R04509, EC 2.7.4.7). Catalysed by hydroxymethylpyrimidine/phosphomethylpyrimidine kinase: PVOR_07735.
(4) 4-Amino-5-hydroxymethyl-2-methylpyrimidine diphosphate + 4-Methyl-5-(2-phosphooxyethyl)thiazole <=> Thiamin monophosphate. 4-Amino-5-hydroxymethyl-2-methylpyrimidine diphosphate + 4-Methyl-5-(2-phosphooxyethyl)thiazole <=> Diphosphate + Thiamin monophosphate (R03223, EC 2.5.1.3). Catalysed by thiamine-phosphate pyrophosphorylase: thiE (PVOR_07740), PVOR_08830.

Serine biosynthesis, glycerate-3P => serine (module M00020, complete in this genome)
(1) 3-Phospho-D-glycerate <=> 3-Phosphonooxypyruvate. 3-Phospho-D-glycerate + NAD+ <=> 3-Phosphonooxypyruvate + NADH + H+ (R01513, EC 1.1.1.95). Catalysed by D-3-phosphoglycerate dehydrogenase / 2-oxoglutarate reductase: PVOR_13364.
(2) 3-Phosphonooxypyruvate <=> O-Phospho-L-serine. O-Phospho-L-serine + 2-Oxoglutarate <=> 3-Phosphonooxypyruvate + L-Glutamate (R04173, EC 2.6.1.52). Catalysed by phosphoserine aminotransferase: PVOR_27230.
(3) O-Phospho-L-serine <=> L-Serine. O-Phospho-L-serine + H2O <=> L-Serine + Orthophosphate (R00582, EC 3.1.3.3). Catalysed by phosphoserine phosphatase: PVOR_14429.

Proline biosynthesis, glutamate => proline (module M00015, complete in this genome)
(1) L-Glutamate <=> L-Glutamyl 5-phosphate. ATP + L-Glutamate <=> ADP + L-Glutamyl 5-phosphate (R00239, EC 2.7.2.11). Catalysed by glutamate 5-kinase: PVOR_13869.
(2) L-Glutamyl 5-phosphate <=> L-Glutamate 5-semialdehyde. L-Glutamate 5-semialdehyde + Orthophosphate + NADP+ <=> L-Glutamyl 5-phosphate + NADPH + H+ (R03313, EC 1.2.1.41). Catalysed by glutamate-5-semialdehyde dehydrogenase: proA (PVOR_13864).
(3) L-Glutamate 5-semialdehyde <=> (S)-1-Pyrroline-5-carboxylate. L-Glutamate 5-semialdehyde <=> (S)-1-Pyrroline-5-carboxylate + H2O (R03314). Non-enzymatic.
(4) (S)-1-Pyrroline-5-carboxylate <=> L-Proline. Reaction R01251 (PVOR_13859), as in step 3 of module M00972.

UDP-Glc biosynthesis, Glc => UDP-Glc (module M00549, complete in this genome)
(1) alpha-D-Glucose <=> alpha-D-Glucose 6-phosphate. Reaction R01786 (PVOR_03120, PVOR_09070, PVOR_21119), as in step 1 of module M00001.
(2) alpha-D-Glucose 6-phosphate <=> D-Glucose 1-phosphate. D-Glucose 1-phosphate <=> alpha-D-Glucose 6-phosphate (R00959, EC 5.4.2.2). Catalysed by phosphoglucomutase: PVOR_05218, PVOR_31919.
(3) D-Glucose 1-phosphate <=> UDP-glucose. UTP + D-Glucose 1-phosphate <=> Diphosphate + UDP-glucose (R00289, EC 2.7.7.9). Catalysed by UTP--glucose-1-phosphate uridylyltransferase: PVOR_28879, PVOR_31519.

Phosphatidylethanolamine (PE) biosynthesis, PA => PS => PE (module M00093, complete in this genome)
(1) Phosphatidate <=> CDP-diacylglycerol. CTP + Phosphatidate <=> Diphosphate + CDP-diacylglycerol (R01799, EC 2.7.7.41). Catalysed by phosphatidate cytidylyltransferase: PVOR_01225, PVOR_22554.
(2) CDP-diacylglycerol <=> Phosphatidylserine. CDP-diacylglycerol + L-Serine <=> CMP + Phosphatidylserine (R01800, EC 2.7.8.8). Catalysed by CDP-diacylglycerol---serine O-phosphatidyltransferase: PVOR_31294.
(3) Phosphatidylserine <=> Phosphatidylethanolamine. Phosphatidylserine <=> Phosphatidylethanolamine + CO2 (R02055, EC 4.1.1.65). Catalysed by phosphatidylserine decarboxylase: PVOR_29239.

Arginine biosynthesis, ornithine => arginine (module M00844, complete in this genome)
(1) Carbamoyl phosphate + L-Ornithine <=> L-Citrulline. Carbamoyl phosphate + L-Ornithine <=> Orthophosphate + L-Citrulline (R01398, EC 2.1.3.3). Catalysed by ornithine carbamoyltransferase: PVOR_31684.
(2) L-Citrulline + L-Aspartate <=> N-(L-Arginino)succinate. ATP + L-Citrulline + L-Aspartate <=> AMP + Diphosphate + N-(L-Arginino)succinate (R01954, EC 6.3.4.5). Catalysed by argininosuccinate synthase: PVOR_31679.
(3) N-(L-Arginino)succinate <=> L-Arginine + Fumarate. N-(L-Arginino)succinate <=> Fumarate + L-Arginine (R01086, EC 4.3.2.1). Catalysed by argininosuccinate lyase: PVOR_31674.

Staphylopine biosynthesis, L-histidine => staphylopine (module M00949, complete in this genome)
(1) L-Histidine <=> D-Histidine (R12313, EC 5.1.1.24). Catalysed by histidine racemase: PVOR_17339.
